Bile acid biosynthesis in Homo sapiens (part 1 of 2)
Subsystem of blankName (saracardoso/Metabolic_Models), a genome-scale metabolic model of Homo sapiens. It holds 230 reactions and 97 genes.

- cholesterol + H+ + NADPH + O2 → 7alpha-hydroxycholesterol + H2O + NADP+ in the endoplasmic reticulum. MAR01581 (EC 1.14.13.17), encoded by CYP7A1. PMID 1591235, 2106520, 7288293. Closed in the default model.
- 7alpha-hydroxycholesterol + NAD+ → 7alpha-hydroxycholest-4-en-3-one + H+ + NADH in the endoplasmic reticulum. MAR01584 (EC 1.1.1.181), encoded by HSD3B7. Closed in the default model.
- 7alpha-hydroxycholest-4-en-3-one + H+ + NADPH + O2 → 7alpha,12alpha-dihydroxycholest-4-en-3-one + H2O + NADP+ in the endoplasmic reticulum. MAR01589 (EC 1.14.13.95), encoded by CYP8B1. PMID 1591235, 6806291. Closed in the default model.
- 7alpha-hydroxycholest-4-en-3-one + H+ + NADH + O2 → 7alpha,12alpha-dihydroxycholest-4-en-3-one + H2O + NAD+ in the endoplasmic reticulum. MAR01590 (EC 1.14.13.95), encoded by CYP8B1. Closed in the default model.
- 7alpha-hydroxycholesterol + NADP+ → 7alpha-hydroxycholest-4-en-3-one + H+ + NADPH in the endoplasmic reticulum. MAR01585 (EC 1.1.1.181), encoded by HSD3B7. PMID 12679481. Closed in the default model.
- 7alpha,12alpha-dihydroxycholest-4-en-3-one + H+ + NADPH → 7alpha,12alpha-dihydroxy-5beta-cholestan-3-one + NADP+ in the cytosol. MAR01595 (EC 1.3.1.3, 1.3.99.6), encoded by AKR1D1. PMID 7508385. Closed in the default model.
- 7alpha,12alpha-dihydroxy-5beta-cholestan-3-one + H+ + NADH → 5beta-cholestan-3alpha,7alpha,12alpha-triol + NAD+ in the cytosol. MAR01598 (EC 1.1.1.50), encoded by AKR1C4. PMID 1591235, 3459552. Closed in the default model.
- 5beta-cholestan-3alpha,7alpha,12alpha-triol + H+ + NADPH + O2 → 5beta-cholestane-3alpha,7alpha,12alpha,26-tetrol + H2O + NADP+ in the cytosol. MAR01604 (EC 1.14.13.15), encoded by CYP27A1. PMID 1591235, 271969, 4026854, 7077149.
- 5beta-cholestane-3alpha,7alpha,12alpha,26-tetrol + NAD+ → 3alpha,7alpha,12alpha-trihydroxy-5beta-cholestan-26-al + H+ + NADH in the cytosol. MAR01608 (EC 1.14.13.15), encoded by CYP27A1. PMID 1591235, 6338006.
- 3alpha,7alpha,12alpha-trihydroxy-5beta-cholestan-26-al + H2O + NAD+ → 3alpha,7alpha,12alpha-trihydroxy-5beta-cholestanate + 2 H+ + NADH in the cytosol. MAR01611 (EC 1.14.13.15), encoded by CYP27A1. PMID 1591235, 5723340, 5914340.
- 3alpha,7alpha,12alpha-trihydroxy-5beta-cholestanate + ATP + CoA → 25(R)THCA-CoA + AMP + PPi in the cytosol. MAR01627 (EC 6.2.1.7), encoded by SLC27A5 or SLC27A2. PMID 10479480, 10749848, 11980911.
- 3alpha,7alpha,12alpha-trihydroxy-5beta-cholestanate + 2 H+ + NADH ⇌ H2O + NAD+ + 3alpha,7alpha,12alpha-trihydroxy-5beta-cholestan-27-al in the cytosol. Aldehyde Dehydrogenase (NAD+) (EC 1.2.1.3), encoded by ALDH3A1 or ALDH9A1. PMID 1591235.
- H2O + NADP+ + 3alpha,7alpha,12alpha-trihydroxy-5beta-cholestan-27-al → 3alpha,7alpha,12alpha-trihydroxy-5beta-cholestanate + 2 H+ + NADPH in the cytosol. RE2626C, no gene assigned. PMID 9210654, 9660774. Closed in the default model.
- 5beta-cholestane-3alpha,7alpha,12alpha,27,27-pentaol ⇌ H2O + 3alpha,7alpha,12alpha-trihydroxy-5beta-cholestan-27-al in the cytosol. RE3252C, no gene assigned. PMID 9210654, 9660774.
- 3alpha,7alpha,12alpha-trihydroxy-5beta-cholestan-26-al + H+ + NADH ⇌ 5beta-cholestane-3alpha,7alpha,12alpha,27-tetraol + NAD+ in the cytosol. MAR01803 (EC 1.14.13.15), encoded by CYP27A1. PMID 9660774.
- 5beta-cholestane-3alpha,7alpha,12alpha,27-tetraol + H+ + NADPH + O2 → 5beta-cholestane-3alpha,7alpha,12alpha,27,27-pentaol + H2O + NADP+ in the cytosol. MAR01804 (EC 1.14.13.-), encoded by CYP2E1 or CYP27A1. PMID 9210654, 9660774.
- 5beta-cholestane-3alpha,7alpha,12alpha,26-tetrol + H+ + NADPH + O2 → 5beta-cholestane-3alpha,7alpha,12alpha,27,27-pentaol + H2O + NADP+ in the cytosol. RE3251C, no gene assigned. PMID 9210654, 9660774. Closed in the default model.
- 7alpha,12alpha-dihydroxy-5beta-cholestan-3-one + H+ + NADPH → 5beta-cholestan-3alpha,7alpha,12alpha-triol + NADP+ in the cytosol. MAR01599 (EC 1.1.1.50, 1.1.1.213), encoded by AKR1C2 or AKR1C1 or AKR1C3 or AKR1C4. PMID 1591235, 3459552. Closed in the default model.
- 5beta-cholestan-3alpha,7alpha,12alpha-triol + H+ + NADPH + O2 → 5beta-cholestane-3alpha,7alpha,12alpha,26-tetrol + H2O + NADP+ in the mitochondria. MAR01605 (EC 1.14.13.15), encoded by CYP27A1. PMID 1708392, 2019602, 9660774.
- 5beta-cholestane-3alpha,7alpha,12alpha,26-tetrol + NAD+ → 3alpha,7alpha,12alpha-trihydroxy-5beta-cholestan-26-al + H+ + NADH in the mitochondria. MAR01609 (EC 1.14.13.15), encoded by CYP27A1.
- 3alpha,7alpha,12alpha-trihydroxy-5beta-cholestan-26-al + NADH + O2 → 3alpha,7alpha,12alpha-trihydroxy-5beta-cholestanate + H2O + NAD+ in the mitochondria. MAR01613 (EC 1.14.13.15), encoded by CYP27A1.
- 3alpha,7alpha,12alpha-trihydroxy-5beta-cholestan-27-al + H2O + NADP+ ⇌ 3alpha,7alpha,12alpha-trihydroxy-5beta-cholestanate + 2 H+ + NADPH in the mitochondria. RE2626M, encoded by CYP27A1. PMID 9210654, 9660774.
- 3alpha,7alpha,12alpha-trihydroxy-5beta-cholestanate + 2 H+ + NADH → 3alpha,7alpha,12alpha-trihydroxy-5beta-cholestan-27-al + H2O + NAD+ in the mitochondria. Aldehyde Dehydrogenase (NAD+) (EC 1.2.1.3), encoded by ALDH2 or ALDH1B1 or ALDH7A1. PMID 1591235. Closed in the default model.
- 3alpha,7alpha,12alpha-trihydroxy-5beta-cholestan-27-al + H+ + NADH ⇌ 5beta-cholestane-3alpha,7alpha,12alpha,27-tetraol + NAD+ in the mitochondria. MAR01806 (EC 1.14.13.15), encoded by CYP27A1. PMID 9660774.
- 5beta-cholestan-3alpha,7alpha,12alpha-triol + H+ + NADPH + O2 ⇌ 5beta-cholestane-3alpha,7alpha,12alpha,27-tetraol + H2O + NADP+ in the mitochondria. MAR01802 (EC 1.14.13.-), encoded by CYP2E1 or CYP27A1. PMID 9660774, 9660774, 9210654.
- 5beta-cholestane-3alpha,7alpha,12alpha,27-tetraol + H+ + NADPH + O2 → 5beta-cholestane-3alpha,7alpha,12alpha,27,27-pentaol + H2O + NADP+ in the mitochondria. MAR01805 (EC 1.14.13.-), encoded by CYP2E1 or CYP27A1. PMID 9210654, 9660774.
- 3alpha,7alpha,12alpha-trihydroxy-5beta-cholestan-27-al + H2O ⇌ 5beta-cholestane-3alpha,7alpha,12alpha,27,27-pentaol in the mitochondria. MAR01807 (EC 1.14.13.15), encoded by CYP27A1. PMID 9210654, 9660774.
- 5beta-cholestane-3alpha,7alpha,12alpha,26-tetrol + NAD+ ⇌ 3alpha,7alpha,12alpha-trihydroxy-5beta-cholestan-27-al + H+ + NADH in the mitochondria. RE2625M (EC 1.14.13.67), encoded by CYP27A1. PMID 9660774.
- 3alpha,7alpha,12alpha-trihydroxy-5beta-cholestan-26-al + NADPH + O2 → 3alpha,7alpha,12alpha-trihydroxy-5beta-cholestanate + H2O + NADP+ in the mitochondria. MAR01614 (EC 1.14.13.15), encoded by CYP27A1. PMID 1708392, 9660774.
- 5beta-cholestane-3alpha,7alpha,12alpha,26-tetrol + NADP+ → 3alpha,7alpha,12alpha-trihydroxy-5beta-cholestan-26-al + H+ + NADPH in the mitochondria. MAR01610 (EC 1.14.13.15), encoded by CYP27A1. PMID 1708392, 9660774.
- 5beta-cholestane-3alpha,7alpha,12alpha,26-tetrol + H+ + NADPH + O2 → 5beta-cholestane-3alpha,7alpha,12alpha,27,27-pentaol + H2O + NADP+ in the mitochondria. RE3251M, encoded by CYP27A1. PMID 9210654, 9660774.
- 3alpha,7alpha,12alpha-trihydroxy-5beta-cholestanate + ATP + CoA → 25(R)THCA-CoA + AMP + PPi in the endoplasmic reticulum. MAR01624 (EC 6.2.1.7), encoded by SLC27A5 or SLC27A2. PMID 10198260, 3183523, 8301225. Closed in the default model.
- 3alpha,7alpha,12alpha-trihydroxy-5beta-cholestanate + ATP + CoA → 25(R)THCA-CoA + AMP + PPi in the peroxisome. MAR01625 (EC 6.2.1.7), encoded by SLC27A5 or SLC27A2. Closed in the default model.
- 25(R)THCA-CoA → 25(S)THCA-CoA in the peroxisome. MAR01632 (EC 5.1.99.4), encoded by AMACR. PMID 11864182, 11060344, 10709654, 11060344, 11060344.
- 25(S)THCA-CoA + FADH2 + O2 → 3alpha,7alpha,12alpha-trihydroxy-5beta-cholest-24-enoyl-CoA + FAD + 2 H2O in the peroxisome. MAR01638 (EC 1.3.3.6, 1.17.99.-), encoded by ACOX3 or ACOX1.
- 3alpha,7alpha,12alpha-trihydroxy-5beta-cholest-24-enoyl-CoA + H2O → (24R,25R)3alpha,7alpha,12alpha,24-tetrahydroxy-5beta-cholestanoyl-CoA in the peroxisome. MAR01642 (EC 4.2.1.107), encoded by ACAA1 and EHHADH and HSD17B4. PMID 8902629.
- (24R,25R)3alpha,7alpha,12alpha,24-tetrahydroxy-5beta-cholestanoyl-CoA + NAD+ → 3alpha,7alpha,12alpha-trihydroxy-5beta-24-oxocholestanoyl-CoA + H+ + NADH in the peroxisome. MAR01646 (EC 1.1.1.35, 1.1.1.211), encoded by ACAA1 and EHHADH and HSD17B4. PMID 11330072.
- 3alpha,7alpha,12alpha-trihydroxy-5beta-24-oxocholestanoyl-CoA + CoA → choloyl-CoA + propanoyl-CoA in the peroxisome. MAR01652 (EC 2.3.1.176, 2.3.1.16), encoded by ACAA1 or SCP2 or MYO5B. PMID 1121274, 11356164, 6378901.
- choloyl-CoA + H2O → cholate + CoA + H+ in the peroxisome. MAR01663 (EC 3.1.2.27), encoded by ACOT8. PMID 11454857, 10944470, 10817395, 11673457.
- choloyl-CoA + taurine → CoA + taurocholate in the peroxisome. MAR01667 (EC 2.3.1.65), encoded by BAAT. PMID 10884298, 12239217, 12543708, 15026425, 3741411, 6884990. Closed in the default model.
- choloyl-CoA + glycine → CoA + glycocholate in the peroxisome. Bile Acid Coenzyme A: Amino Acid N-Acyltransferase (EC 2.3.1.65), encoded by BAAT. Closed in the default model.
- 3alpha,7alpha,12alpha-trihydroxy-5beta-cholest-24-enoyl-CoA + H+ + NADPH + O2 → 3alpha,7alpha,12alpha-trihydroxy-5beta-24-oxocholestanoyl-CoA + H2O + NADP+ in the peroxisome. Hydroxysteroid (17-Beta) Dehydrogenase 4 (EC 3.10.1.1), encoded by HSD17B4.
- 25(S)THCA-CoA + O2 → 3alpha,7alpha,12alpha-trihydroxy-5beta-cholest-24-enoyl-CoA + H2O2 in the peroxisome. MAR01639 (EC 1.3.3.6, 1.17.99.-), encoded by ACOX3 or ACOX1. PMID 11356170, 8943006.
- 25(R)THCA-CoA → 25(S)THCA-CoA in the mitochondria. MAR01635 (EC 5.1.99.4), encoded by AMACR. PMID 11864182, 11060344, 10709654, 11060344, 11060344.
- 25(S)THCA-CoA + O2 → 3alpha,7alpha,12alpha-trihydroxy-5beta-cholest-24-enoyl-CoA + H2O2 in the mitochondria. MAR01637 (EC 1.3.3.6, 1.17.99.-), encoded by ACOX3 or ACOX1. PMID 10709654.
- 3alpha,7alpha,12alpha-trihydroxy-5beta-24-oxocholestanoyl-CoA + CoA → choloyl-CoA + propanoyl-CoA in the mitochondria. MAR01653 (EC 2.3.1.176, 2.3.1.16), encoded by ACAA1 or SCP2 or MYO5B. PMID 1121274, 11356164, 6378901.
- choloyl-CoA + H2O → cholate + CoA + H+ in the mitochondria. MAR01662 (EC 3.1.2.27), encoded by ACOT8. PMID 11454857, 10944470, 10817395, 11673457.
- H2O + propanoyl-CoA → CoA + H+ + propanoate in the mitochondria. MAR03799 (EC 3.1.2.2), encoded by ACOT7 or ACOT2 or BAAT or ACOT4 or ACOT1 or ACOT6. PMID 11013297, 11013297. Closed in the default model.
- ATP [cytosol] + choloyl-CoA [cytosol] + H2O [cytosol] → ADP [cytosol] + choloyl-CoA [peroxisome] + H+ [cytosol] + Pi [cytosol]. MAR01659, encoded by IDH3G or PDZD4 or ABCD1 or SLC6A8 or PNCK or DUSP9 or SSR4 or SRPK3 or BCAP31 or PLXNB3 or L1CAM. PMID 18619829. Closed in the default model.
- choloyl-CoA + H2O → cholate + CoA + H+ in the cytosol. MAR01660 (EC 3.1.2.27), encoded by ACOT8. PMID 10884298.
- cholate + H2O + NADP+ → 3alpha,12alpha-dihydroxy-5beta-cholanate + H+ + NADPH + O2 in the cytosol. MAR01830 (EC 1.14.13.17), encoded by CYP7A1. PMID 12393855, 11344576.
- 3alpha,12alpha-dihydroxy-5beta-cholanate + ATP + CoA ⇌ AMP + deoxycholoyl-CoA + PPi in the cytosol. MAR01832 (EC 6.2.1.7), encoded by SLC27A5 or SLC27A2. PMID 6639941.
- CoA + H+ + taurodeoxycholate ⇌ deoxycholoyl-CoA + taurine in the cytosol. MAR01835 (EC 2.3.1.65), encoded by BAAT. PMID 11980911, 11980911, 10884298.
- deoxycholoyl-CoA + glycine → CoA + glycodeoxycholate in the cytosol. MAR10069, no gene assigned. Closed in the default model.
- glycodeoxycholate + PAPS → H+ + PAP + Glycodeoxycholic acid 3-sulfate in the cytosol. Glycodeoxycholic acid sulfotransferase (EC 2.8.2.14), encoded by SULT2A1. PMID 16949895, 19131563, 25210150. Closed in the default model.
- PAPS + taurolithocholate ⇌ H+ + PAP + sulfotaurolithocholate in the cytosol. MAR01843 (EC 2.8.2.14), encoded by SULT2A1.
- choloyl-CoA + taurine → CoA + taurocholate in the cytosol. MAR01668 (EC 2.3.1.65), encoded by BAAT. PMID 10884298, 12239217, 12543708, 15026425, 3741411, 6884990.
- PAPS + taurocholate → H+ + PAP + Taurocholic acid 3-sulfate in the cytosol. Taurocholic acid sulfotransferase (EC 2.8.2.14), encoded by SULT2A1. PMID 16949895, 19131563, 25210150. Closed in the default model.
- chenodeoxycholoyl-CoA + taurine → CoA + taurochenodeoxycholate in the cytosol. MAR01723 (EC 2.3.1.65), encoded by BAAT. PMID 12810727, 6884990. Closed in the default model.
- NADPH + O2 + taurochenodeoxycholate → H2O + NADP+ + Taurohyocholic acid; N-(3alpha,6alpha,7alpha-Trihydroxy-5beta-cholan-24-oyl)taurine in the cytosol. Taurochenodeoxycholic acid 6alpha-hydroxylase (EC 1.14.13.97), encoded by CYP3A4. PMID 10216279, 17263554. Closed in the default model.
- PAPS + taurochenodeoxycholate → H+ + PAP + Taurochenodeoxycholic acid 3-sulfate in the cytosol. Taurochenodeoxycholic acid sulfotransferase (EC 2.8.2.14), encoded by SULT2A1. PMID 16949895, 19131563, 25210150. Closed in the default model.
- taurine + Ursodeoxycholyl Coenzyme A → CoA + tauroursodeoxycholate in the cytosol. Formation of Tauroursodeoxycholate, encoded by BAAT. PMID 11344576, 6631218.
- ATP [cytosol] + H2O [cytosol] + tauroursodeoxycholate [cytosol] → ADP [cytosol] + H+ [cytosol] + Pi [cytosol] + tauroursodeoxycholate [extracellular]. Transport of Bile Acid, Tauroursodeoxycholate, Active Transport, encoded by ABCB11 or ABCC3 or ABCC11. PMID 19498215. Closed in the default model.
- PAPS + tauroursodeoxycholate → H+ + PAP + Tauroursodeoxycholic acid 3-sulfate in the cytosol. Tauroursodeoxycholic acid sulfotransferase (EC 2.8.2.14), encoded by SULT2A1. PMID 16949895, 19131563, 25210150. Closed in the default model.
- taurine + omega-muricholoyl-CoA → CoA + H+ + tauro-omega-muricholic acid in the cytosol. MAR10099, no gene assigned. PMID 12810727, 6884990. Closed in the default model.
- taurine + hyocholoyl-CoA → CoA + H+ + taurohyocholic acid in the cytosol. MAR10107, no gene assigned. PMID 12810727, 6884990. Closed in the default model.
- taurine + dehydrocholoyl-CoA → CoA + H+ + taurodehydrocholic acid in the cytosol. MAR10113, no gene assigned. PMID 12810727, 6884990. Closed in the default model.
- taurine + hyodeoxycholoyl-CoA → CoA + H+ + tauro-hyodeoxycholic acid in the cytosol. MAR10123, no gene assigned. Closed in the default model.
- taurine + ursodeoxycholoyl-CoA → CoA + tauroursodeoxycholate in the cytosol. MAR10130, no gene assigned. Closed in the default model.
- 3alpha,12alpha-dihydroxy-5beta-cholanate + glycine + H+ → glycodeoxycholate + H2O in the cytosol. MAR01834 (EC 3.5.1.24), no gene assigned. Closed in the default model.
- 3alpha,12alpha-dihydroxy-5beta-cholanate + H+ + NADPH + O2 → 2 H2O + NADP+ + 3-dehydro-Deoxycholate in the cytosol. 3-dehydro-deoxycholic acid formation (EC 1.14.13.97), encoded by CYP3A4. PMID 15708356, 17263554. Closed in the default model.
- 3alpha,12alpha-dihydroxy-5beta-cholanate + UDP-glucuronate → UDP + Deoxycholic acid-24glucuronide, CDA-24G in the cytosol. UDP-Glucuronosyltransferase (UGT) cytosolic (deoxycholic acid) (EC 2.4.1.17), encoded by UGT2B7 or UGT2A1. PMID 23756265, 21995321. Closed in the default model.
- 3alpha,12alpha-dihydroxy-5beta-cholanate + UDP-glucuronate → UDP + Deoxycholic acid-3glucuronide, CDA-3G in the cytosol. UDP-Glucuronosyltransferase (UGT) cytosolic (deoxycholic acid) (EC 2.4.1.17), encoded by UGT2B7 or UGT2A1. PMID 23756265, 21995321. Closed in the default model.
- 3alpha,12alpha-dihydroxy-5beta-cholanate + PAPS → H+ + PAP + Deoxycholic acid 3-sulfate in the cytosol. Deoxycholic acid sulfotransferase (EC 2.8.2.14), encoded by SULT2A1. PMID 16949895, 19131563, 25210150. Closed in the default model.
- cholate + H+ + NADPH + O2 → 2 H2O + NADP+ + 3-Dehydrocholic acid; 3oxo-7alpha,12alpha-Dihydroxy-5beta-cholan-24-oic acid in the cytosol. 3-dehydrocholic acid formation (EC 1.14.13.97), encoded by CYP3A4. PMID 15708356, 17263554. Closed in the default model.
- cholate + UDP-glucuronate → UDP + Cholic acid-24glucuronide, CA-24G in the cytosol. UDP-Glucuronosyltransferase (UGT) cytosolic (cholic acid) (EC 2.4.1.17), encoded by UGT2A1. PMID 10529008, 8244999, 21995321, 23756265. Closed in the default model.
- cholate + PAPS → H+ + PAP + Cholic acid 3-sulfate in the cytosol. Cholic acid sulfotransferase (EC 2.8.2.14), encoded by SULT2A1. PMID 16949895, 19131563, 25210150. Closed in the default model.
- 7alpha-hydroxycholest-4-en-3-one + H+ + NADPH → 7alpha-hydroxy-5beta-cholestan-3-one + NADP+ in the cytosol. MAR01673 (EC 1.3.1.3, 1.3.99.6), encoded by AKR1D1. PMID 7508385.
- 7alpha-hydroxy-5beta-cholestan-3-one + H+ + NADPH → 5beta-cholestane-3alpha,7alpha-diol + NADP+ in the cytosol. MAR01676 (EC 1.1.1.213, 1.1.1.50), encoded by AKR1C2 or AKR1C1 or AKR1C3 or AKR1C4. PMID 1554355, 1591235, 3459552. Closed in the default model.
- 5beta-cholestane-3alpha,7alpha-diol + H+ + NADPH + O2 → 5beta-cholestane-3alpha,7alpha,26-triol + H2O + NADP+ in the cytosol. MAR01681 (EC 1.14.13.15), encoded by CYP27A1. PMID 1708392, 2019602, 9660774.
- 5beta-cholestane-3alpha,7alpha-diol + H+ + NADPH + O2 → H2O + NADP+ + 5beta-cholestane-3alpha,7alpha,27-triol in the cytosol. RE1826C (EC 1.1.1.1), no gene assigned. PMID 11454857. Closed in the default model.
- NAD+ + 5beta-cholestane-3alpha,7alpha,27-triol → 3alpha,7alpha-dihydroxy-5beta-cholestan-26-al + H+ + NADH in the cytosol. RE1804C (EC 1.5.3.11), no gene assigned. PMID 9660774. Closed in the default model.
- 3alpha,7alpha-dihydroxy-5beta-cholestan-26-al + H+ + NADH → 5beta-cholestane-3alpha,7alpha,26-triol + NAD+ in the cytosol. MAR01684 (EC 1.1.1.1), encoded by ADHFE1 or ADH6 or ADH1A or ADH7 or ADH1B or ADH5 or ADH4 or ADH1C. PMID 5487878, 6338006, 6379302. Closed in the default model.
- 3alpha,7alpha-dihydroxy-5beta-cholestan-26-al + H2O + NAD+ → 3alpha,7alpha-dihydroxy-5beta-cholestanate + 2 H+ + NADH in the cytosol. MAR01692 (EC 1.2.1.3), encoded by ALDH3A2 or ALDH2 or ALDH1B1 or ALDH9A1 or ALDH7A1. PMID 11182138, 8155713, 9538213. Closed in the default model.
- 3alpha,7alpha-dihydroxy-5beta-cholestanate + ATP + CoA → 25(R)DHCA-CoA + AMP + PPi in the cytosol. MAR01697 (EC 6.2.1.28, 6.2.1.7), encoded by SLC27A5 or SLC27A2. PMID 10479480, 10749848, 11980911.
- 25(R)DHCA-CoA + CoA + O2 → chenodeoxycholoyl-CoA + H2O + propanoyl-CoA in the cytosol. Propionyl Coenzyme A C2-Trimethyltridecanoyltransferase (EC 2.3.1.154), no gene assigned. PMID 10706581. Closed in the default model.
- chenodeoxycholoyl-CoA + H2O → chenodiol + CoA + H+ in the cytosol. MAR01718 (EC 3.1.2.2), encoded by ACOT7 or ACOT2 or BAAT or ACOT4 or ACOT1 or ACOT6. PMID 11673457, 11454857, 10944470, 10817395. Closed in the default model.
- AMP + chenodeoxycholoyl-CoA + PPi ⇌ ATP + chenodiol + CoA in the cytosol. MAR01726 (EC 6.2.1.7), encoded by SLC27A5 or SLC27A2. PMID 10749848, 10884298, 15026425, 438652, 6173037.
- chenodiol + PAPS → H+ + PAP + sulfochenodeoxycholate in the cytosol. MAR01729 (EC 2.8.2.14), encoded by SULT2A1. Closed in the default model.
- H2O + sulfochenodeoxycholate → chenodiol + H+ + sulfate in the cytosol. MAR01730 (EC 3.1.6.2), encoded by STS. PMID 1606923, 10049998. Closed in the default model.
- chenodeoxycholoyl-CoA + glycine → CoA + glycochenodeoxycholate in the cytosol. MAR01722 (EC 2.3.1.65), encoded by BAAT. PMID 12810727, 6884990. Closed in the default model.
- glycochenodeoxycholate + PAPS → H+ + PAP + Glycochenodeoxycholic acid 3-sulfate in the cytosol. Glycochenodeoxycholic acid sulfotransferase (EC 2.8.2.14), encoded by SULT2A1. PMID 16949895, 19131563, 25210150. Closed in the default model.
- 3alpha,7alpha-dihydroxy-5beta-cholestan-26-al + H2O + NADP+ → 3alpha,7alpha-dihydroxy-5beta-cholestanate + 2 H+ + NADPH in the cytosol. RE1807C (EC 5.3.3.8), no gene assigned. PMID 9660774. Closed in the default model.
- 7alpha-hydroxy-5beta-cholestan-3-one + H+ + NADH → 5beta-cholestane-3alpha,7alpha-diol + NAD+ in the cytosol. MAR01678 (EC 1.1.1.50), encoded by AKR1C4. PMID 1554355, 1591235, 3459552.
- 5beta-cholestane-3alpha,7alpha-diol + H+ + NADPH + O2 → 5beta-cholestane-3alpha,7alpha,26-triol + H2O + NADP+ in the mitochondria. MAR01682 (EC 1.14.13.15), encoded by CYP27A1. PMID 1708392, 2019602, 9660774.
- 5beta-cholestane-3alpha,7alpha,26-triol + NADP+ → 3alpha,7alpha-dihydroxy-5beta-cholestan-26-al + H+ + NADPH in the mitochondria. MAR01685 (EC 1.14.13.15), encoded by CYP27A1. PMID 1708392, 9660774.
- 3alpha,7alpha-dihydroxy-5beta-cholestan-26-al + NADPH + O2 → 3alpha,7alpha-dihydroxy-5beta-cholestanate + H2O + NADP+ in the mitochondria. MAR01693 (EC 1.14.13.15), encoded by CYP27A1. PMID 1708392, 9660774.
- 3alpha,7alpha-dihydroxy-5beta-cholestan-26-al + H2O + NADP+ ⇌ 3alpha,7alpha-dihydroxy-5beta-cholestanate + 2 H+ + NADPH in the mitochondria. RE1807M (EC 1.14.13.67), encoded by CYP27A1. PMID 9660774.
- 5beta-cholestane-3alpha,7alpha,26-triol + NAD+ ⇌ 3alpha,7alpha-dihydroxy-5beta-cholestan-26-al + H+ + NADH in the mitochondria. RE1804M (EC 1.5.3.11), encoded by CYP27A1. PMID 9660774.
- 5beta-cholestane-3alpha,7alpha,26-triol + H+ + NADPH + O2 → 3alpha,7alpha-dihydroxy-5beta-cholestan-26-al + 2 H2O + NADP+ in the mitochondria. 5-Beta-Cytochrome P450, Family 27, Subfamily A, Polypeptide 1 (EC 1.14.13.15), encoded by CYP27A1.
- 5beta-cholestane-3alpha,7alpha-diol + H+ + NADPH + O2 → 5beta-cholestane-3alpha,7alpha,27-triol + H2O + NADP+ in the mitochondria. MAR01687 (EC 1.14.15.15), encoded by CYP27A1. PMID 11454857.
- 5beta-cholestane-3alpha,7alpha,27-triol + NAD+ → 3alpha,7alpha-dihydroxy-5beta-cholestan-27-al + H+ + NADH in the mitochondria. MAR01689 (EC 1.14.15.15), encoded by CYP27A1. PMID 9660774.
- 3alpha,7alpha-dihydroxy-5beta-cholestan-27-al + H2O + NADP+ → 3alpha,7alpha-dihydroxy-5beta-cholestanate + 2 H+ + NADPH in the mitochondria. MAR01691 (EC 1.14.13.15), encoded by CYP27A1. PMID 9660774.
- 3alpha,7alpha-dihydroxy-5beta-cholestanate + ATP + CoA → 25(R)DHCA-CoA + AMP + PPi in the endoplasmic reticulum. MAR01699 (EC 6.2.1.28, 6.2.1.7), encoded by SLC27A5 or SLC27A2. PMID 10198260, 12543708, 3183523. Closed in the default model.
- 3alpha,7alpha-dihydroxy-5beta-cholestanate + ATP + CoA → 25(R)DHCA-CoA + AMP + PPi in the peroxisome. MAR01700 (EC 6.2.1.28, 6.2.1.7), encoded by SLC27A5 or SLC27A2. PMID 10198260, 12543708, 3183523.
- 25(R)DHCA-CoA → 25(S)DHCA-CoA in the peroxisome. MAR01703 (EC 5.1.99.4), encoded by AMACR. PMID 7649182, 11060344, 10655068. Closed in the default model.
- 25(S)DHCA-CoA + O2 → 3alpha,7alpha-dihydroxy-5beta-cholest-24-enoyl-CoA + H2O2 in the peroxisome. MAR01704 (EC 1.17.99.3), encoded by ACOX2. PMID 8943006, 8387517. Closed in the default model.
- 3alpha,7alpha-dihydroxy-5beta-cholest-24-enoyl-CoA + H2O → (24R,25R)3alpha,7alpha,24-trihydroxy-5beta-cholestanoyl-CoA in the peroxisome. MAR01706 (EC 4.2.1.107), encoded by ACAA1 and EHHADH and HSD17B4. PMID 8902629.
- (24R,25R)3alpha,7alpha,24-trihydroxy-5beta-cholestanoyl-CoA + NAD+ → 3alpha,7alpha-dihydroxy-24-oxo-5beta-cholestanoyl coa + H+ + NADH in the peroxisome. MAR01708 (EC 4.2.1.107), encoded by ACAA1 and EHHADH and HSD17B4. PMID 8902629.
- 3alpha,7alpha-dihydroxy-24-oxo-5beta-cholestanoyl coa + CoA → chenodeoxycholoyl-CoA + propanoyl-CoA in the peroxisome. MAR01710 (EC 2.3.1.176, 2.3.1.154), encoded by ACAA1 or SCP2 or MYO5B. PMID 1703300, 10706581.
- chenodeoxycholoyl-CoA + taurine → CoA + taurochenodeoxycholate in the peroxisome. MAR01720 (EC 2.3.1.65), encoded by BAAT. PMID 12810727, 6884990.
- chenodeoxycholoyl-CoA + glycine → CoA + glycochenodeoxycholate in the peroxisome. Bile Acid Coenzyme A: Amino Acid N-Acyltransferase (EC 2.3.1.65), encoded by BAAT. Closed in the default model.
- (24R,25R)3alpha,7alpha,24-trihydroxy-5beta-cholestanoyl-CoA + 2 H+ + 2 NADPH + O2 → 3alpha,7alpha-dihydroxy-5beta-cholest-24-enoyl-CoA + 3 H2O + 2 NADP+ in the peroxisome. Hydroxysteroid (17-Beta) Dehydrogenase 4, encoded by HSD17B4.
- 3alpha,7alpha-dihydroxy-5beta-cholest-24-enoyl-CoA + FADH2 + 0.5 O2 → (24R,25R)3alpha,7alpha,24-trihydroxy-5beta-cholestanoyl-CoA + FAD in the peroxisome. Acyl-Coenzyme A Oxidase 2, Branched Chain (EC 1.3.3.6), encoded by ACOX2. PMID 11181649. Closed in the default model.
- 7 3alpha,7alpha-dihydroxy-5beta-cholest-24-enoyl-CoA + 3 CO2 + 8 CoA + 2 H2O → 8 propanoyl-CoA + 7 Chenodeoxyglycocholoyl Coenzyme A in the peroxisome. Peroxisomal Thiolase 2 (EC 2.7.7.4), encoded by SCP2. PMID 1703300.